Modeling: Transport in an organism or community that the file does not name
Subsystem of iRJ1321_auto (svooss/iSO1949_N_oceanica-GEM), a genome-scale metabolic model of an organism or community that the file does not name. It holds 10 reactions and 10 genes.

reaction | equation | compartment | EC | gene rule | PMID
TrsabineChtsabinec: choline Transport | Choline [extracellular] <-> Choline [cytoplasm] | several | - | Naga_100842g2 | -
TrsabineCittsabinec: citrate Transport | H+ [extracellular] + Citrate [extracellular] <-> H+ [cytoplasm] + Citrate [cytoplasm] | several | - | Naga_100001g193 | -
TrsabineCO2tsabinec: co2 Transport | CO2 [extracellular] <-> CO2 [cytoplasm] | several | - | Naga_100127g7 | -
TrsabineCobalttsabinec: cobalt2+ Transport | Cobalt [extracellular] <-> Cobalt [cytoplasm] | several | - | Naga_100127g6 or Naga_101317g1 | -
TrsabineFumtsabinec: fumarate Transport | Fumarate [cytoplasm] <-> Fumarate [extracellular] | several | - | Naga_100025g13 | -
TrsabineGlyl3ptsabinec: sn-glycerol-3-phosphate | sn-Glycerol 3-phosphate [extracellular] <-> sn-Glycerol 3-phosphate [cytoplasm] | several | - | Naga_100033g12 | -
TrsabineMg2tsabinec: mg2+ Transport | Magnesium cation [extracellular] <-> Magnesium cation [cytoplasm] | several | - | Naga_100127g6 or Naga_100127g7 or Naga_101317g1 | -
TrsabineNH4tsabinec: ammonium Transport | Ammonium [extracellular] <-> Ammonium [cytoplasm] | several | - | Naga_102173g1 or Naga_100099g15 | -
TrsabinePitsabinec: phosphate-transporting ATPase | H2O [cytoplasm] + Adenosine 5-triphosphate [cytoplasm] + Orthophosphate [extracellular] -> H+ [cytoplasm] + Adenosine 5-diphosphate [cytoplasm] + 2 Orthophosphate [cytoplasm] | several | 3.6.3.27 | Naga_100080g16 | -
TrsabineSucctsabinec: succinate Transport | Succinate [cytoplasm] <-> Succinate [extracellular] | several | - | Naga_100025g13 | -